A KEGG organism pathway
Organism: Chromohalobacter israelensis (Prokaryotes > Bacteria > other Gammaproteobacteria > Chromohalobacter) (part 2 of 8)
Derived from the reference map by orthology, which does not show that the pathway is active here.

[Reaction sequence 7]
5) 2-(Formamido)-N1-(5'-phosphoribosyl)acetamidine <=> Aminoimidazole ribotide. ATP + 2-(Formamido)-N1-(5'-phosphoribosyl)acetamidine <=> ADP + Orthophosphate + Aminoimidazole ribotide (R04208, EC 6.3.3.1). Catalysed by phosphoribosylformylglycinamidine cyclo-ligase: Csal_2112.
6) Aminoimidazole ribotide <=> 5-Carboxyamino-1-(5-phospho-D-ribosyl)imidazole. ATP + Aminoimidazole ribotide + HCO3- <=> ADP + Orthophosphate + 5-Carboxyamino-1-(5-phospho-D-ribosyl)imidazole (R07404, EC 6.3.4.18). Catalysed by 5-(carboxyamino)imidazole ribonucleotide synthase: Csal_2898.
7) 5-Carboxyamino-1-(5-phospho-D-ribosyl)imidazole <=> 1-(5-Phospho-D-ribosyl)-5-amino-4-imidazolecarboxylate (R07405, EC 5.4.99.18). Catalysed by 5-(carboxyamino)imidazole ribonucleotide mutase: Csal_2897.
8) 1-(5-Phospho-D-ribosyl)-5-amino-4-imidazolecarboxylate <=> 1-(5'-Phosphoribosyl)-5-amino-4-(N-succinocarboxamide)-imidazole. ATP + 1-(5-Phospho-D-ribosyl)-5-amino-4-imidazolecarboxylate + L-Aspartate <=> ADP + Orthophosphate + 1-(5'-Phosphoribosyl)-5-amino-4-(N-succinocarboxamide)-imidazole (R04591, EC 6.3.2.6). Catalysed by phosphoribosylaminoimidazole-succinocarboxamide synthase: Csal_2813.
9) 1-(5'-Phosphoribosyl)-5-amino-4-(N-succinocarboxamide)-imidazole <=> 1-(5'-Phosphoribosyl)-5-amino-4-imidazolecarboxamide. 1-(5'-Phosphoribosyl)-5-amino-4-(N-succinocarboxamide)-imidazole <=> Fumarate + 1-(5'-Phosphoribosyl)-5-amino-4-imidazolecarboxamide (R04559, EC 4.3.2.2). Catalysed by adenylosuccinate lyase: Csal_2446.
10) 1-(5'-Phosphoribosyl)-5-amino-4-imidazolecarboxamide <=> 1-(5'-Phosphoribosyl)-5-formamido-4-imidazolecarboxamide. 10-Formyltetrahydrofolate + 1-(5'-Phosphoribosyl)-5-amino-4-imidazolecarboxamide <=> Tetrahydrofolate + 1-(5'-Phosphoribosyl)-5-formamido-4-imidazolecarboxamide (R04560, EC 2.1.2.3). Catalysed by phosphoribosylaminoimidazolecarboxamide formyltransferase / IMP cyclohydrolase: Csal_2289.
11) 1-(5'-Phosphoribosyl)-5-formamido-4-imidazolecarboxamide <=> IMP. IMP + H2O <=> 1-(5'-Phosphoribosyl)-5-formamido-4-imidazolecarboxamide (R01127, EC 3.5.4.10). Catalysed by phosphoribosylaminoimidazolecarboxamide formyltransferase / IMP cyclohydrolase: Csal_2289.

[Reaction sequence 8]
1) L-Glutamate <=> L-Glutamyl-tRNA(Glu). tRNA(Glu) + L-Glutamate + ATP <=> L-Glutamyl-tRNA(Glu) + Diphosphate + AMP (R05578, EC 6.1.1.17). Catalysed by glutamyl-tRNA synthetase: Csal_1211.
2) L-Glutamyl-tRNA(Glu) <=> (S)-4-Amino-5-oxopentanoate. L-Glutamyl-tRNA(Glu) + NADPH + H+ <=> (S)-4-Amino-5-oxopentanoate + tRNA(Glu) + NADP+ (R04109, EC 1.2.1.70). Catalysed by glutamyl-tRNA reductase: Csal_1528.
3) (S)-4-Amino-5-oxopentanoate <=> 5-Aminolevulinate. 5-Aminolevulinate <=> (S)-4-Amino-5-oxopentanoate (R02272, EC 5.4.3.8). Catalysed by glutamate-1-semialdehyde 2,1-aminomutase: Csal_3304.
4) 5-Aminolevulinate <=> Porphobilinogen. 2 5-Aminolevulinate <=> Porphobilinogen + 2 H2O (R00036, EC 4.2.1.24). Catalysed by porphobilinogen synthase: Csal_3279.
5) Porphobilinogen <=> Hydroxymethylbilane. 4 Porphobilinogen + H2O <=> Hydroxymethylbilane + 4 Ammonia (R00084, EC 2.5.1.61). Catalysed by hydroxymethylbilane synthase: Csal_3109.
6) Hydroxymethylbilane <=> Uroporphyrinogen III. Hydroxymethylbilane <=> Uroporphyrinogen III + H2O (R03165, EC 4.2.1.75). Catalysed by uroporphyrinogen-III synthase: Csal_3108.
7) Uroporphyrinogen III <=> Coproporphyrinogen III. Uroporphyrinogen III <=> Coproporphyrinogen III + 4 CO2 (R03197, EC 4.1.1.37). Catalysed by uroporphyrinogen decarboxylase: Csal_0116.
8) Coproporphyrinogen III <=> Protoporphyrinogen IX. Coproporphyrinogen III + Oxygen <=> Protoporphyrinogen IX + 2 CO2 + 2 H2O (R03220, EC 1.3.3.3). Catalysed by coproporphyrinogen III oxidase: Csal_2863.
9) Protoporphyrinogen IX <=> Protoporphyrin. Protoporphyrinogen IX + 3 Oxygen <=> Protoporphyrin + 3 Hydrogen peroxide (R03222, EC 1.3.3.4). Catalysed by protoporphyrinogen/coproporphyrinogen III oxidase: Csal_0796. Alternatively: Protoporphyrinogen IX + 3 Acceptor <=> Protoporphyrin + 3 Reduced acceptor (R12605, EC 1.3.99.-). Catalysed by protoporphyrinogen IX oxidase: Csal_3301.
10) Protoporphyrin <=> Heme. Protoporphyrin + Fe2+ <=> Heme + 2 H+ (R00310, EC 4.98.1.1). Catalysed by protoporphyrin/coproporphyrin ferrochelatase: Csal_0897.

[Reaction sequence 9]
1) 5-Phospho-alpha-D-ribose 1-diphosphate <=> 1-(5-Phospho-D-ribosyl)-ATP. 1-(5-Phospho-D-ribosyl)-ATP + Diphosphate <=> ATP + 5-Phospho-alpha-D-ribose 1-diphosphate (R01071, EC 2.4.2.17). Catalysed by ATP phosphoribosyltransferase: Csal_2213; ATP phosphoribosyltransferase regulatory subunit: Csal_1281.
2) 1-(5-Phospho-D-ribosyl)-ATP <=> Phosphoribosyl-AMP. 1-(5-Phospho-D-ribosyl)-ATP + H2O <=> Phosphoribosyl-AMP + Diphosphate (R04035, EC 3.6.1.31). Catalysed by phosphoribosyl-ATP pyrophosphohydrolase: Csal_0594.
3) Phosphoribosyl-AMP <=> 5-(5-Phospho-D-ribosylaminoformimino)-1-(5-phosphoribosyl)-imidazole-4-carboxamide. Phosphoribosyl-AMP + H2O <=> 5-(5-Phospho-D-ribosylaminoformimino)-1-(5-phosphoribosyl)-imidazole-4-carboxamide (R04037, EC 3.5.4.19). Catalysed by phosphoribosyl-AMP cyclohydrolase: Csal_1883.
4) 5-(5-Phospho-D-ribosylaminoformimino)-1-(5-phosphoribosyl)-imidazole-4-carboxamide <=> N-(5'-Phospho-D-1'-ribulosylformimino)-5-amino-1-(5''-phospho-D-ribosyl)-4-imidazolecarboxamide (R04640, EC 5.3.1.16). Catalysed by phosphoribosylformimino-5-aminoimidazole carboxamide ribotide isomerase: Csal_0517.
5) N-(5'-Phospho-D-1'-ribulosylformimino)-5-amino-1-(5''-phospho-D-ribosyl)-4-imidazolecarboxamide <=> D-erythro-1-(Imidazol-4-yl)glycerol 3-phosphate. N-(5'-Phospho-D-1'-ribulosylformimino)-5-amino-1-(5''-phospho-D-ribosyl)-4-imidazolecarboxamide + L-Glutamine <=> D-erythro-1-(Imidazol-4-yl)glycerol 3-phosphate + 1-(5'-Phosphoribosyl)-5-amino-4-imidazolecarboxamide + L-Glutamate (R04558, EC 4.3.2.10). Catalysed by imidazole glycerol-phosphate synthase subunit HisF: Csal_0516; imidazole glycerol-phosphate synthase subunit HisH: Csal_0518.
6) D-erythro-1-(Imidazol-4-yl)glycerol 3-phosphate <=> 3-(Imidazol-4-yl)-2-oxopropyl phosphate. D-erythro-1-(Imidazol-4-yl)glycerol 3-phosphate <=> 3-(Imidazol-4-yl)-2-oxopropyl phosphate + H2O (R03457, EC 4.2.1.19). Catalysed by imidazoleglycerol-phosphate dehydratase: Csal_0519.
7) 3-(Imidazol-4-yl)-2-oxopropyl phosphate <=> L-Histidinol phosphate. L-Histidinol phosphate + 2-Oxoglutarate <=> 3-(Imidazol-4-yl)-2-oxopropyl phosphate + L-Glutamate (R03243, EC 2.6.1.9). Catalysed by histidinol-phosphate aminotransferase: Csal_0507, Csal_3157.
8) L-Histidinol phosphate <=> L-Histidinol. L-Histidinol phosphate + H2O <=> L-Histidinol + Orthophosphate (R03013, EC 3.1.3.15). Catalysed by histidinol-phosphatase: Csal_2578.
9) L-Histidinol <=> L-Histidinal. L-Histidinol + NAD+ <=> L-Histidinal + NADH + H+ (R03012, EC 1.1.1.23). Catalysed by histidinol dehydrogenase: Csal_2212.
10) L-Histidinal <=> L-Histidine. L-Histidinal + H2O + NAD+ <=> L-Histidine + NADH + H+ (R01163, EC 1.1.1.23). Catalysed by histidinol dehydrogenase: Csal_2212.

[Reaction sequence 10]
1) alpha-D-Glucose <=> alpha-D-Glucose 6-phosphate. ATP + alpha-D-Glucose <=> ADP + alpha-D-Glucose 6-phosphate (R01786, EC 2.7.1.2). Catalysed by glucokinase: Csal_0935.
2) alpha-D-Glucose 6-phosphate <=> D-Fructose 6-phosphate. Reaction R13199 (Csal_0932, Csal_2546), as in step 9 of reaction sequence 5.
3) D-Fructose 6-phosphate <=> D-Fructose 1,6-bisphosphate. ATP + D-Fructose 6-phosphate <=> ADP + D-Fructose 1,6-bisphosphate (R00756, EC 2.7.1.11). Catalysed by ATP-dependent phosphofructokinase / diphosphate-dependent phosphofructokinase: Csal_1534.
4) D-Fructose 1,6-bisphosphate <=> Glycerone phosphate + D-Glyceraldehyde 3-phosphate (R01068, EC 4.1.2.13). Catalysed by fructose-bisphosphate aldolase, class II: Csal_0370; fructose-bisphosphate aldolase, class I: Csal_0375.
5) Glycerone phosphate <=> D-Glyceraldehyde 3-phosphate. D-Glyceraldehyde 3-phosphate <=> Glycerone phosphate (R01015, EC 5.3.1.1). Catalysed by triosephosphate isomerase (TIM): Csal_3078.
6) D-Glyceraldehyde 3-phosphate <=> 3-Phospho-D-glyceroyl phosphate. D-Glyceraldehyde 3-phosphate + Orthophosphate + NAD+ <=> 3-Phospho-D-glyceroyl phosphate + NADH + H+ (R01061, EC 1.2.1.12). Catalysed by glyceraldehyde 3-phosphate dehydrogenase (phosphorylating): Csal_0937, Csal_1568.
7) 3-Phospho-D-glyceroyl phosphate <=> 3-Phospho-D-glycerate. ATP + 3-Phospho-D-glycerate <=> ADP + 3-Phospho-D-glyceroyl phosphate (R01512, EC 2.7.2.3). Catalysed by phosphoglycerate kinase: Csal_0371.
8) 3-Phospho-D-glycerate <=> 2-Phospho-D-glycerate. 2-Phospho-D-glycerate <=> 3-Phospho-D-glycerate (R01518, EC 5.4.2.12). Catalysed by 2,3-bisphosphoglycerate-independent phosphoglycerate mutase: Csal_0046.
9) 2-Phospho-D-glycerate <=> Phosphoenolpyruvate. 2-Phospho-D-glycerate <=> Phosphoenolpyruvate + H2O (R00658, EC 4.2.1.11). Catalysed by enolase 1/2/3: Csal_0619.
10) Phosphoenolpyruvate <=> Pyruvate. ATP + Pyruvate <=> ADP + Phosphoenolpyruvate (R00200, EC 2.7.1.40). Catalysed by pyruvate kinase: Csal_1559.

[Reaction sequence 11]
1) L-Aspartate <=> 4-Phospho-L-aspartate. ATP + L-Aspartate <=> ADP + 4-Phospho-L-aspartate (R00480, EC 2.7.2.4). Catalysed by aspartate kinase: Csal_0626.
2) 4-Phospho-L-aspartate <=> L-Aspartate 4-semialdehyde. L-Aspartate 4-semialdehyde + Orthophosphate + NADP+ <=> 4-Phospho-L-aspartate + NADPH + H+ (R02291, EC 1.2.1.11). Catalysed by aspartate-semialdehyde dehydrogenase: Csal_2450.
3) L-Aspartate 4-semialdehyde <=> (2S,4S)-4-Hydroxy-2,3,4,5-tetrahydrodipicolinate. L-Aspartate 4-semialdehyde + Pyruvate <=> (2S,4S)-4-Hydroxy-2,3,4,5-tetrahydrodipicolinate + H2O (R10147, EC 4.3.3.7). Catalysed by 4-hydroxy-tetrahydrodipicolinate synthase: Csal_2816.
4) (2S,4S)-4-Hydroxy-2,3,4,5-tetrahydrodipicolinate <=> 2,3,4,5-Tetrahydrodipicolinate. 2,3,4,5-Tetrahydrodipicolinate + NAD+ + H2O <=> (2S,4S)-4-Hydroxy-2,3,4,5-tetrahydrodipicolinate + NADH + H+ (R04198, EC 1.17.1.8). Catalysed by 4-hydroxy-tetrahydrodipicolinate reductase: Csal_3087. Alternatively: 2,3,4,5-Tetrahydrodipicolinate + NADP+ + H2O <=> (2S,4S)-4-Hydroxy-2,3,4,5-tetrahydrodipicolinate + NADPH + H+ (R04199, EC 1.17.1.8). Catalysed by 4-hydroxy-tetrahydrodipicolinate reductase: Csal_3087.
5) 2,3,4,5-Tetrahydrodipicolinate <=> N-Succinyl-2-L-amino-6-oxoheptanedioate. Succinyl-CoA + 2,3,4,5-Tetrahydrodipicolinate + H2O <=> CoA + N-Succinyl-2-L-amino-6-oxoheptanedioate (R04365, EC 2.3.1.117). Catalysed by 2,3,4,5-tetrahydropyridine-2,6-dicarboxylate N-succinyltransferase: Csal_0558.
6) N-Succinyl-2-L-amino-6-oxoheptanedioate <=> N-Succinyl-LL-2,6-diaminoheptanedioate. N-Succinyl-LL-2,6-diaminoheptanedioate + 2-Oxoglutarate <=> N-Succinyl-2-L-amino-6-oxoheptanedioate + L-Glutamate (R04475, EC 2.6.1.17). Catalysed by acetylornithine/N-succinyldiaminopimelate aminotransferase: Csal_2808; N-succinyldiaminopimelate aminotransferase: Csal_0560.
7) N-Succinyl-LL-2,6-diaminoheptanedioate <=> LL-2,6-Diaminoheptanedioate. N-Succinyl-LL-2,6-diaminoheptanedioate + H2O <=> Succinate + LL-2,6-Diaminoheptanedioate (R02734, EC 3.5.1.18). Catalysed by succinyl-diaminopimelate desuccinylase: Csal_0557.
8) LL-2,6-Diaminoheptanedioate <=> meso-2,6-Diaminoheptanedioate (R02735, EC 5.1.1.7). Catalysed by diaminopimelate epimerase: Csal_3113.
9) meso-2,6-Diaminoheptanedioate <=> L-Lysine. meso-2,6-Diaminoheptanedioate <=> L-Lysine + CO2 (R00451, EC 4.1.1.20). Catalysed by diaminopimelate decarboxylase: Csal_3112.

[Reaction sequence 12]
1) GTP <=> 2,5-Diamino-6-(5-phospho-D-ribosylamino)pyrimidin-4(3H)-one. GTP + 4 H2O <=> Formate + 2,5-Diamino-6-(5-phospho-D-ribosylamino)pyrimidin-4(3H)-one + 2 Orthophosphate (R00425, EC 3.5.4.25). Catalysed by GTP cyclohydrolase II: Csal_0115, Csal_1172; 3,4-dihydroxy 2-butanone 4-phosphate synthase / GTP cyclohydrolase II: Csal_2584.
2) 2,5-Diamino-6-(5-phospho-D-ribosylamino)pyrimidin-4(3H)-one <=> 5-Amino-6-(5'-phosphoribosylamino)uracil. 2,5-Diamino-6-(5-phospho-D-ribosylamino)pyrimidin-4(3H)-one + H2O <=> 5-Amino-6-(5'-phosphoribosylamino)uracil + Ammonia (R03459, EC 3.5.4.26). Catalysed by diaminohydroxyphosphoribosylaminopyrimidine deaminase / 5-amino-6-(5-phosphoribosylamino)uracil reductase: Csal_1173, Csal_2585.
3) 5-Amino-6-(5'-phosphoribosylamino)uracil <=> 5-Amino-6-(5'-phospho-D-ribitylamino)uracil. 5-Amino-6-(5'-phospho-D-ribitylamino)uracil + NADP+ <=> 5-Amino-6-(5'-phosphoribosylamino)uracil + NADPH + H+ (R03458, EC 1.1.1.193). Catalysed by diaminohydroxyphosphoribosylaminopyrimidine deaminase / 5-amino-6-(5-phosphoribosylamino)uracil reductase: Csal_1173, Csal_2585.
4) 5-Amino-6-(5'-phospho-D-ribitylamino)uracil <=> 5-Amino-6-(1-D-ribitylamino)uracil. 5-Amino-6-(5'-phospho-D-ribitylamino)uracil + H2O <=> 5-Amino-6-(1-D-ribitylamino)uracil + Orthophosphate (R07280, EC 3.1.3.104). Catalysed by FMN hydrolase / 5-amino-6-(5-phospho-D-ribitylamino)uracil phosphatase: Csal_3116.
5) New starting compound: D-Ribulose 5-phosphate <=> L-3,4-Dihydroxybutan-2-one 4-phosphate. D-Ribulose 5-phosphate <=> L-3,4-Dihydroxybutan-2-one 4-phosphate + Formate (R07281, EC 4.1.99.12). Catalysed by 3,4-dihydroxy 2-butanone 4-phosphate synthase / GTP cyclohydrolase II: Csal_2584.
6) 5-Amino-6-(1-D-ribitylamino)uracil + L-3,4-Dihydroxybutan-2-one 4-phosphate <=> 6,7-Dimethyl-8-(D-ribityl)lumazine. 5-Amino-6-(1-D-ribitylamino)uracil + L-3,4-Dihydroxybutan-2-one 4-phosphate <=> 6,7-Dimethyl-8-(D-ribityl)lumazine + 2 H2O + Orthophosphate (R04457, EC 2.5.1.78). Catalysed by 6,7-dimethyl-8-ribityllumazine synthase: Csal_2583.
7) 6,7-Dimethyl-8-(D-ribityl)lumazine <=> Riboflavin. 2 6,7-Dimethyl-8-(D-ribityl)lumazine <=> Riboflavin + 5-Amino-6-(1-D-ribitylamino)uracil (R00066, EC 2.5.1.9). Catalysed by riboflavin synthase: Csal_2099.
8) Riboflavin <=> FMN. ATP + Riboflavin <=> ADP + FMN (R00549, EC 2.7.1.26). Catalysed by riboflavin kinase / FMN adenylyltransferase: Csal_0480.
9) FMN <=> FAD. ATP + FMN <=> Diphosphate + FAD (R00161, EC 2.7.7.2). Catalysed by riboflavin kinase / FMN adenylyltransferase: Csal_0480.

[Reaction sequence 13]
1) Chorismate <=> 4-Hydroxybenzoate. 4-Hydroxybenzoate + Pyruvate <=> Chorismate (R01302, EC 4.1.3.40). Catalysed by chorismate lyase: Csal_3251.
2) 4-Hydroxybenzoate + all-trans-Polyprenyl diphosphate <=> 4-Hydroxy-3-polyprenylbenzoate. all-trans-Polyprenyl diphosphate + 4-Hydroxybenzoate <=> 4-Hydroxy-3-polyprenylbenzoate + Diphosphate (R05000, EC 2.5.1.39). Catalysed by 4-hydroxybenzoate polyprenyltransferase: Csal_3252.
3) 4-Hydroxy-3-polyprenylbenzoate <=> 2-Polyprenylphenol. 2-Polyprenylphenol + CO2 <=> 4-Hydroxy-3-polyprenylbenzoate (R04985, EC 4.1.1.98). Catalysed by 4-hydroxy-3-polyprenylbenzoate decarboxylase: Csal_0585; flavin prenyltransferase: Csal_1536.
4) 2-Polyprenylphenol <=> 2-Polyprenyl-6-hydroxyphenol. 2-Polyprenylphenol + NADPH + H+ + Oxygen <=> 2-Polyprenyl-6-hydroxyphenol + NADP+ + H2O (R08768, EC 1.14.13.240). Catalysed by 2-polyprenylphenol 6-hydroxylase: Csal_0026.
5) 2-Polyprenyl-6-hydroxyphenol <=> 2-Polyprenyl-6-methoxyphenol. 2-Polyprenyl-6-hydroxyphenol + S-Adenosyl-L-methionine <=> 2-Polyprenyl-6-methoxyphenol + S-Adenosyl-L-homocysteine (R08769, EC 2.1.1.222). Catalysed by 2-polyprenyl-6-hydroxyphenyl methylase / 3-demethylubiquinone-9 3-methyltransferase: Csal_1858.
6) 2-Polyprenyl-6-methoxyphenol <=> 2-Methoxy-6-all-trans-polyprenyl-1,4-benzoquinol. 2-Polyprenyl-6-methoxyphenol + Oxygen <=> 2-Methoxy-6-all-trans-polyprenyl-1,4-benzoquinol + H2O (R12658, EC 1.14.13.-). Catalysed by 2-octaprenyl-6-methoxyphenol hydroxylase: Csal_0025.
7) 2-Methoxy-6-all-trans-polyprenyl-1,4-benzoquinol <=> 5-Methoxy-2-methyl-3-(all-trans-polyprenyl)benzene-1,4-diol. S-Adenosyl-L-methionine + 2-Methoxy-6-all-trans-polyprenyl-1,4-benzoquinol <=> S-Adenosyl-L-homocysteine + 5-Methoxy-2-methyl-3-(all-trans-polyprenyl)benzene-1,4-diol (R09737, EC 2.1.1.201). Catalysed by demethylmenaquinone methyltransferase / 2-methoxy-6-polyprenyl-1,4-benzoquinol methylase: Csal_0597.
8) 5-Methoxy-2-methyl-3-(all-trans-polyprenyl)benzene-1,4-diol <=> 3-Demethylubiquinol. 5-Methoxy-2-methyl-3-(all-trans-polyprenyl)benzene-1,4-diol + Reduced acceptor + Oxygen <=> 3-Demethylubiquinol + Acceptor + H2O (R12067, EC 1.14.99.60). Catalysed by 3-demethoxyubiquinol 3-hydroxylase: Csal_0912.
9) 3-Demethylubiquinol <=> Ubiquinol. S-Adenosyl-L-methionine + 3-Demethylubiquinol <=> S-Adenosyl-L-homocysteine + Ubiquinol (R12657, EC 2.1.1.64). Catalysed by 2-polyprenyl-6-hydroxyphenyl methylase / 3-demethylubiquinone-9 3-methyltransferase: Csal_1858.

[Reaction sequence 14]
1) ADP <=> dADP. dADP + Thioredoxin disulfide + H2O <=> Thioredoxin + ADP (R02017, EC 1.17.4.1). Catalysed by ribonucleoside-diphosphate reductase alpha chain: Csal_0379, Csal_0668; ribonucleoside-diphosphate reductase beta chain: Csal_0380, Csal_0667.
2) dADP <=> dATP. ATP + dADP <=> ADP + dATP (R01137, EC 2.7.4.6). Catalysed by nucleoside-diphosphate kinase: Csal_2850.
3) New starting compound: GDP <=> dGDP. dGDP + Thioredoxin disulfide + H2O <=> GDP + Thioredoxin (R02019, EC 1.17.4.1). Catalysed by ribonucleoside-diphosphate reductase alpha chain: Csal_0379, Csal_0668; ribonucleoside-diphosphate reductase beta chain: Csal_0380, Csal_0667.
4) dGDP <=> dGTP. ATP + dGDP <=> ADP + dGTP (R01857, EC 2.7.4.6). Catalysed by nucleoside-diphosphate kinase: Csal_2850.
5) New starting compound: CDP <=> dCDP. dCDP + Thioredoxin disulfide + H2O <=> Thioredoxin + CDP (R02024, EC 1.17.4.1). Catalysed by ribonucleoside-diphosphate reductase alpha chain: Csal_0379, Csal_0668; ribonucleoside-diphosphate reductase beta chain: Csal_0380, Csal_0667.
6) dCDP <=> dCTP. ATP + dCDP <=> ADP + dCTP (R02326, EC 2.7.4.6). Catalysed by nucleoside-diphosphate kinase: Csal_2850.
7) New starting compound: UDP <=> dUDP. dUDP + Thioredoxin disulfide + H2O <=> Thioredoxin + UDP (R02018, EC 1.17.4.1). Catalysed by ribonucleoside-diphosphate reductase alpha chain: Csal_0379, Csal_0668; ribonucleoside-diphosphate reductase beta chain: Csal_0380, Csal_0667.
8) dUDP <=> dUTP. ATP + dUDP <=> ADP + dUTP (R02331, EC 2.7.4.6). Catalysed by nucleoside-diphosphate kinase: Csal_2850.

[Reaction sequence 15]
1) Phosphoenolpyruvate + D-Erythrose 4-phosphate <=> 2-Dehydro-3-deoxy-D-arabino-heptonate 7-phosphate. Phosphoenolpyruvate + D-Erythrose 4-phosphate + H2O <=> 2-Dehydro-3-deoxy-D-arabino-heptonate 7-phosphate + Orthophosphate (R01826, EC 2.5.1.54). Catalysed by 3-deoxy-7-phosphoheptulonate synthase: Csal_0588, Csal_1625.
2) 2-Dehydro-3-deoxy-D-arabino-heptonate 7-phosphate <=> 3-Dehydroquinate. 2-Dehydro-3-deoxy-D-arabino-heptonate 7-phosphate <=> 3-Dehydroquinate + Orthophosphate (R03083, EC 4.2.3.4). Catalysed by 3-dehydroquinate synthase: Csal_0614.
3) 3-Dehydroquinate <=> 3-Dehydroshikimate. 3-Dehydroquinate <=> 3-Dehydroshikimate + H2O (R03084, EC 4.2.1.10). Catalysed by 3-dehydroquinate dehydratase II: Csal_0294, Csal_2283.
4) 3-Dehydroshikimate <=> Shikimate. Shikimate + NADP+ <=> 3-Dehydroshikimate + NADPH + H+ (R02413, EC 1.1.1.25). Catalysed by shikimate dehydrogenase: Csal_2862.
5) Shikimate <=> Shikimate 3-phosphate. ATP + Shikimate <=> ADP + Shikimate 3-phosphate (R02412, EC 2.7.1.71). Catalysed by shikimate kinase: Csal_0613.
6) Shikimate 3-phosphate <=> 5-O-(1-Carboxyvinyl)-3-phosphoshikimate. Phosphoenolpyruvate + Shikimate 3-phosphate <=> Orthophosphate + 5-O-(1-Carboxyvinyl)-3-phosphoshikimate (R03460, EC 2.5.1.19). Catalysed by cyclohexadieny/prephenate dehydrogenase / 3-phosphoshikimate 1-carboxyvinyltransferase: Csal_2165.
7) 5-O-(1-Carboxyvinyl)-3-phosphoshikimate <=> Chorismate. 5-O-(1-Carboxyvinyl)-3-phosphoshikimate <=> Chorismate + Orthophosphate (R01714, EC 4.2.3.5). Catalysed by chorismate synthase: Csal_2466.

[Reaction sequence 16]
1) D-Erythrose 4-phosphate <=> 4-Phospho-D-erythronate. D-Erythrose 4-phosphate + NAD+ + H2O <=> 4-Phospho-D-erythronate + NADH + H+ (R01825, EC 1.2.1.72). Catalysed by D-erythrose 4-phosphate dehydrogenase: Csal_0372.
2) 4-Phospho-D-erythronate <=> 2-Oxo-3-hydroxy-4-phosphobutanoate. 4-Phospho-D-erythronate + NAD+ <=> 2-Oxo-3-hydroxy-4-phosphobutanoate + NADH + H+ (R04210, EC 1.1.1.290). Catalysed by erythronate-4-phosphate dehydrogenase: Csal_1346.
3) 2-Oxo-3-hydroxy-4-phosphobutanoate <=> O-Phospho-4-hydroxy-L-threonine. O-Phospho-4-hydroxy-L-threonine + 2-Oxoglutarate <=> 2-Oxo-3-hydroxy-4-phosphobutanoate + L-Glutamate (R05085, EC 2.6.1.52). Catalysed by phosphoserine aminotransferase: Csal_2167.
4) O-Phospho-4-hydroxy-L-threonine <=> 2-Amino-3-oxo-4-phosphonooxybutyrate. O-Phospho-4-hydroxy-L-threonine + NAD+ <=> 2-Amino-3-oxo-4-phosphonooxybutyrate + NADH + H+ (R05681, EC 1.1.1.262). Catalysed by 4-hydroxythreonine-4-phosphate dehydrogenase: Csal_0919, Csal_3194.
5) 2-Amino-3-oxo-4-phosphonooxybutyrate <=> 3-Amino-2-oxopropyl phosphate. 2-Amino-3-oxo-4-phosphonooxybutyrate <=> 3-Amino-2-oxopropyl phosphate + CO2 (R07406, EC 1.1.1.262). Catalysed by 4-hydroxythreonine-4-phosphate dehydrogenase: Csal_0919, Csal_3194.
6) 3-Amino-2-oxopropyl phosphate <=> Pyridoxine phosphate. 3-Amino-2-oxopropyl phosphate + 1-Deoxy-D-xylulose 5-phosphate <=> Pyridoxine phosphate + Orthophosphate + 2 H2O (R05838, EC 2.6.99.2). Catalysed by pyridoxine 5-phosphate synthase: Csal_1634.
7) Pyridoxine phosphate <=> Pyridoxal phosphate. Pyridoxine phosphate + Oxygen <=> Hydrogen peroxide + Pyridoxal phosphate (R00278, EC 1.4.3.5). Catalysed by pyridoxamine 5'-phosphate oxidase: Csal_1900.

[Reaction sequence 17]
1) Betaine <=> N,N-Dimethylglycine. Betaine + NADH + H+ + Oxygen <=> N,N-Dimethylglycine + NAD+ + Formaldehyde + H2O (R13016, EC 1.14.13.251). Catalysed by glycine betaine monooxygenase A: Csal_1004; glycine betaine monooxygenase B: Csal_1005.
2) N,N-Dimethylglycine <=> Sarcosine. N,N-Dimethylglycine + 2 Oxidized ferredoxin + H2O <=> Sarcosine + Formaldehyde + 2 Reduced ferredoxin + 2 H+ (R13028, EC 1.5.7.3). Catalysed by N,N-dimethylglycine/sarcosine dehydrogenase: Csal_0990; N,N-dimethylglycine/sarcosine dehydrogenase ferredoxin subunit: Csal_0991; N,N-dimethylglycine/sarcosine catabolism electron transfer flavoprotein subunit alpha: Csal_0992; N,N-dimethylglycine/sarcosine catabolism electron transfer flavoprotein subunit beta: Csal_0993.
3) Sarcosine <=> Glycine. Sarcosine + H2O + Oxygen <=> Glycine + Formaldehyde + Hydrogen peroxide (R00610, EC 1.5.3.1). Catalysed by sarcosine oxidase, subunit alpha: Csal_1000; sarcosine oxidase, subunit beta: Csal_0998; sarcosine oxidase, subunit delta: Csal_0999; sarcosine oxidase, subunit gamma: Csal_1001. Alternatively: Sarcosine + Tetrahydrofolate + Oxygen <=> Glycine + 5,10-Methylenetetrahydrofolate + Hydrogen peroxide (R12967, EC 1.5.3.24). Catalysed by sarcosine oxidase, subunit alpha: Csal_1000; sarcosine oxidase, subunit beta: Csal_0998; sarcosine oxidase, subunit delta: Csal_0999; sarcosine oxidase, subunit gamma: Csal_1001. Alternatively: Sarcosine + 2 Oxidized ferredoxin + H2O <=> Glycine + Formaldehyde + 2 Reduced ferredoxin + 2 H+ (R13029, EC 1.5.7.3). Catalysed by N,N-dimethylglycine/sarcosine dehydrogenase: Csal_0990; N,N-dimethylglycine/sarcosine dehydrogenase ferredoxin subunit: Csal_0991; N,N-dimethylglycine/sarcosine catabolism electron transfer flavoprotein subunit alpha: Csal_0992; N,N-dimethylglycine/sarcosine catabolism electron transfer flavoprotein subunit beta: Csal_0993.
4) Glycine <=> L-Serine. 5,10-Methylenetetrahydrofolate + Glycine + H2O <=> Tetrahydrofolate + L-Serine (R00945, EC 2.1.2.1). Catalysed by glycine hydroxymethyltransferase: Csal_2617.
5) L-Serine <=> Pyruvate. L-Serine <=> Pyruvate + Ammonia (R00220, EC 4.3.1.17, 4.3.1.19). Catalysed by L-serine dehydratase: Csal_0982; threonine dehydratase: Csal_0020, Csal_0320, Csal_2723.

[Reaction sequence 18]
1) D-Fructose 6-phosphate <=> D-Glucosamine 6-phosphate. L-Glutamine + D-Fructose 6-phosphate <=> L-Glutamate + D-Glucosamine 6-phosphate (R00768, EC 2.6.1.16). Catalysed by glutamine---fructose-6-phosphate transaminase (isomerizing): Csal_3280.
2) D-Glucosamine 6-phosphate <=> alpha-D-Glucosamine 1-phosphate. alpha-D-Glucosamine 1-phosphate <=> D-Glucosamine 6-phosphate (R02060, EC 5.4.2.10). Catalysed by phosphoglucosamine mutase: Csal_3079.
3) alpha-D-Glucosamine 1-phosphate <=> N-Acetyl-alpha-D-glucosamine 1-phosphate. Acetyl-CoA + alpha-D-Glucosamine 1-phosphate <=> CoA + N-Acetyl-alpha-D-glucosamine 1-phosphate (R05332, EC 2.3.1.157). Catalysed by bifunctional UDP-N-acetylglucosamine pyrophosphorylase / glucosamine-1-phosphate N-acetyltransferase: Csal_3282.
4) N-Acetyl-alpha-D-glucosamine 1-phosphate <=> UDP-N-acetyl-alpha-D-glucosamine. UTP + N-Acetyl-alpha-D-glucosamine 1-phosphate <=> Diphosphate + UDP-N-acetyl-alpha-D-glucosamine (R00416, EC 2.7.7.23). Catalysed by bifunctional UDP-N-acetylglucosamine pyrophosphorylase / glucosamine-1-phosphate N-acetyltransferase: Csal_3282.
5) UDP-N-acetyl-alpha-D-glucosamine <=> UDP-N-acetyl-3-(1-carboxyvinyl)-D-glucosamine. Phosphoenolpyruvate + UDP-N-acetyl-alpha-D-glucosamine <=> UDP-N-acetyl-3-(1-carboxyvinyl)-D-glucosamine + Orthophosphate (R00660, EC 2.5.1.7). Catalysed by UDP-N-acetylglucosamine 1-carboxyvinyltransferase: Csal_2214.
6) UDP-N-acetyl-3-(1-carboxyvinyl)-D-glucosamine <=> UDP-N-acetylmuramate. UDP-N-acetylmuramate + NAD+ <=> UDP-N-acetyl-3-(1-carboxyvinyl)-D-glucosamine + NADH + H+ (R03191, EC 1.3.1.98). Catalysed by UDP-N-acetylmuramate dehydrogenase: Csal_1591. Alternatively: UDP-N-acetylmuramate + NADP+ <=> UDP-N-acetyl-3-(1-carboxyvinyl)-D-glucosamine + NADPH + H+ (R03192, EC 1.3.1.98). Catalysed by UDP-N-acetylmuramate dehydrogenase: Csal_1591.

[Reaction sequence 19 (genes listed for only part of it)]
1) Oxaloacetate + Propanoyl-CoA <=> 2-Methylcitrate. 2-Methylcitrate + CoA <=> Propanoyl-CoA + Oxaloacetate + H2O (R00931, EC 2.3.3.5). Catalysed by 2-methylcitrate synthase: Csal_2420.
2) 2-Methylcitrate <=> 2-Methyl-trans-aconitate. Reaction R11263. No gene is listed for this step.
3) 2-Methyl-trans-aconitate <=> (Z)-But-2-ene-1,2,3-tricarboxylate. Reaction R11264. No gene is listed for this step.
  Alternative to steps 2-3: 2-Methylcitrate <=> (Z)-But-2-ene-1,2,3-tricarboxylate. 2-Methylcitrate <=> (Z)-But-2-ene-1,2,3-tricarboxylate + H2O (R04424, EC 4.2.1.79). Catalysed by 2-methylcitrate dehydratase: Csal_2419.
4) (Z)-But-2-ene-1,2,3-tricarboxylate <=> (2S,3R)-3-Hydroxybutane-1,2,3-tricarboxylate. (2S,3R)-3-Hydroxybutane-1,2,3-tricarboxylate <=> (Z)-But-2-ene-1,2,3-tricarboxylate + H2O (R04425, EC 4.2.1.99). Catalysed by aconitate hydratase 2 / 2-methylisocitrate dehydratase: Csal_2058; aconitate hydratase A / 2-methylisocitrate dehydratase: Csal_2962.
5) (2S,3R)-3-Hydroxybutane-1,2,3-tricarboxylate <=> Succinate. (2S,3R)-3-Hydroxybutane-1,2,3-tricarboxylate <=> Pyruvate + Succinate (R00409, EC 4.1.3.30). Catalysed by isocitrate/methylisocitrate lyase: Csal_2449; methylisocitrate lyase: Csal_2421.
6) Succinate <=> Fumarate. Reaction R02164 (Csal_1215, Csal_1216, Csal_1213, Csal_1214), as in step 8 of reaction sequence 3.
7) Fumarate <=> (S)-Malate. Reaction R01082 (Csal_1834, Csal_2108), as in step 9 of reaction sequence 3.
8) (S)-Malate <=> Oxaloacetate. Reaction R00361 (Csal_2579), as in step 10 of reaction sequence 3.

[Reaction sequence 20]
1) Chorismate <=> Anthranilate. Chorismate + Ammonia <=> Anthranilate + Pyruvate + H2O (R00985, EC 4.1.3.27). Catalysed by anthranilate synthase component I: Csal_2323; anthranilate synthase component II: Csal_2321, Csal_2693. Alternatively: Chorismate + L-Glutamine <=> Anthranilate + Pyruvate + L-Glutamate (R00986, EC 4.1.3.27). Catalysed by anthranilate synthase component I: Csal_2323; anthranilate synthase component II: Csal_2321, Csal_2693.
2) Anthranilate <=> N-(5-Phospho-D-ribosyl)anthranilate. N-(5-Phospho-D-ribosyl)anthranilate + Diphosphate <=> Anthranilate + 5-Phospho-alpha-D-ribose 1-diphosphate (R01073, EC 2.4.2.18). Catalysed by anthranilate phosphoribosyltransferase: Csal_2320.
3) N-(5-Phospho-D-ribosyl)anthranilate <=> 1-(2-Carboxyphenylamino)-1-deoxy-D-ribulose 5-phosphate (R03509, EC 5.3.1.24). Catalysed by phosphoribosylanthranilate isomerase: Csal_1260.
4) 1-(2-Carboxyphenylamino)-1-deoxy-D-ribulose 5-phosphate <=> Indoleglycerol phosphate. 1-(2-Carboxyphenylamino)-1-deoxy-D-ribulose 5-phosphate <=> Indoleglycerol phosphate + CO2 + H2O (R03508, EC 4.1.1.48). Catalysed by indole-3-glycerol phosphate synthase: Csal_2319.
5) Indoleglycerol phosphate <=> L-Tryptophan. L-Serine + Indoleglycerol phosphate <=> L-Tryptophan + D-Glyceraldehyde 3-phosphate + H2O (R02722, EC 4.2.1.20). Catalysed by tryptophan synthase alpha chain: Csal_1262; tryptophan synthase beta chain: Csal_1261.

[Reaction sequence 21]
1) L-Glutamate <=> N-Acetyl-L-glutamate. Acetyl-CoA + L-Glutamate <=> CoA + N-Acetyl-L-glutamate (R00259, EC 2.3.1.1). Catalysed by glutamate N-acetyltransferase / amino-acid N-acetyltransferase: Csal_2180; amino-acid N-acetyltransferase: Csal_0713.
2) N-Acetyl-L-glutamate <=> N-Acetyl-L-glutamate 5-phosphate. ATP + N-Acetyl-L-glutamate <=> ADP + N-Acetyl-L-glutamate 5-phosphate (R02649, EC 2.7.2.8). Catalysed by acetylglutamate kinase: Csal_2984.

This pathway is Metabolic pathways - Chromohalobacter israelensis.
KEGG pathway csa01100
